One carbon pool by folate in Lactiplantibacillus plantarum
Subsystem of Lactobacillus plantarum strain P62 (Tjmoutinho/Lactobacillus), a genome-scale metabolic model of Lactiplantibacillus plantarum. It holds 11 reactions and 7 genes.
The model file names no subsystems; reactions are grouped by the subsystem or pathway that their identifiers have in BiGG, VMH, KEGG or MetaCyc, so a group may be only a fragment of its pathway.

1. 5-methyltetrahydrofolate:NADP+ oxidoreductase (rxn00910_c), EC 1.5.1.20
   NADP + 5-Methyltetrahydrofolate <=> NADPH + H+ + 5-10-Methylenetetrahydrofolate  (cytosol)
   Genes: 1590_._331_._peg_._2573

2. 5,10-methylenetetrahydrofolate:NADP+ oxidoreductase (rxn00907_c), EC 1.5.1.5
   NADP + 5-10-Methylenetetrahydrofolate <=> NADPH + 5-10-Methenyltetrahydrofolate  (cytosol)
   Genes: 1590_._331_._peg_._605 and 1590_._331_._peg_._605

3. 5,10-Methenyltetrahydrofolate 5-hydrolase(decyclizing) (rxn01211_c), EC 3.5.4.9
   H2O + 5-10-Methenyltetrahydrofolate <=> H+ + 10-Formyltetrahydrofolate  (cytosol)
   Genes: 1590_._331_._peg_._762 or (1590_._331_._peg_._605 and 1590_._331_._peg_._605)

4. Formate:tetrahydrofolate ligase (ADP-forming) (rxn00690_c), EC 6.3.4.3
   ATP + Formate + Tetrahydrofolate <=> ADP + Phosphate + 10-Formyltetrahydrofolate  (cytosol)
   Genes: 1590_._331_._peg_._762

5. rxn03005 (rxn03005_c), EC 2.1.2.2
   2 H+ + Tetrahydrofolate + N-Formyl-GAR <=> H2O + 5-10-Methenyltetrahydrofolate + GAR  (cytosol)
   Genes: 1590_._331_._peg_._3070

6. S-Aminomethyldihydrolipoylprotein:(6S)-tetrahydrofolate aminomethyltransferase (ammonia-forming) (rxn01652_c), EC 2.1.2.10
   H2O + 5-10-Methenyltetrahydrofolate <=> H+ + 5-Formyltetrahydrofolate  (cytosol)
   Genes: 1590_._331_._peg_._3070

7. 5-Formyltetrahydrofolate:L-glutamate N-formiminotransferase (rxn02283_c), EC 2.1.2.5
   L-Glutamate + 5-Formyltetrahydrofolate <=> H+ + Tetrahydrofolate + N-Formyl-L-glutamate  (cytosol)
   Genes: 1590_._331_._peg_._621

8. 5,6,7,8-Tetrahydrofolate:NADP+ oxidoreductase (rxn00686_c), EC 1.5.1.3
   NADP + Tetrahydrofolate <=> NADPH + H+ + Dihydrofolate  (cytosol)
   Genes: 1590_._331_._peg_._2464

9. Dihydrofolate:NADP+ oxidoreductase (rxn01602_c), EC 1.5.1.3
   NADP + Dihydrofolate <=> NADPH + H+ + Folate  (cytosol)
   Genes: 1590_._331_._peg_._2464

10. 5-Formyltetrahydrofolate cyclo-ligase (ADP-forming) (rxn01653_c), EC 6.3.3.2
   ATP + 5-Formyltetrahydrofolate => ADP + Phosphate + 5-10-Methenyltetrahydrofolate  (cytosol)
   Genes: 1590_._331_._peg_._579

11. 5-methyltetrahydrofolate:NAD+ oxidoreductase (rxn04954_c), EC 1.5.1.20
   NAD + 5-Methyltetrahydrofolate <=> NADH + H+ + 5-10-Methylenetetrahydrofolate  (cytosol)
   Genes: 1590_._331_._peg_._2573

Genes: 1590_._331_._peg_._2573, 1590_._331_._peg_._605, 1590_._331_._peg_._621, 1590_._331_._peg_._762, 1590_._331_._peg_._579, 1590_._331_._peg_._3070, 1590_._331_._peg_._2464